One subsystem of Prokaryote_Universal (emmamglass/reconstructor), a genome-scale metabolic model of an organism or community that the file does not name: 5 reactions.
The model file names no subsystems; reactions are grouped by the subsystem or pathway that their identifiers have in BiGG, VMH, KEGG or MetaCyc, so a group may be only a fragment of its pathway.

1. RXN-11006
   O2 + H+ + Putrescine → H2O + N-hydroxybutane-1,4-diamine  (cytosol)

2. RXN-11007
   Succinyl-CoA + N-hydroxybutane-1,4-diamine → CoA + N-hydroxy-N-succinyl-putrescine  (cytosol)

3. RXN-11008
   ATP + 2 N-hydroxy-N-succinyl-putrescine → PPi + AMP + 2 H+ + pre-putrebactin  (cytosol)

4. RXN-11009
   ATP + pre-putrebactin ⇌ PPi + AMP + 2 H+ + putrebactin  (cytosol)

5. rxn43405_c, EC 1.14.13.M63
   NADPH + O2 + Putrescine → H2O + NADP + N-hydroxybutane-1,4-diamine  (cytosol)

Subsystem: putrebactin biosynthesis